# Cardiolipin Biosynthesis CL(14:0/i-15:0/a-17:0/25:0) (SMP0203437)

Organism: Homo sapiens
Category: Metabolite Pathway / Metabolic

## Description
Cardiolipin (CL) is an important component of the inner mitochondrial membrane where it constitutes about 20% of the total lipid composition. It is essential for the optimal function of numerous enzymes that are involved in mitochondrial energy metabolism (Wikipedia). Cardiolipin biosynthesis occurs mainly in the mitochondria, but there also exists an alternative synthesis route for CDP-diacylglycerol that takes place in the endoplasmic reticulum. This second route may supplement this pathway. All membrane-localized enzymes are coloured dark green in the image. First, dihydroxyacetone phosphate (or glycerone phosphate) from glycolysis is used by the cytosolic enzyme glycerol-3-phosphate dehydrogenase [NAD(+)] to synthesize sn-glycerol 3-phosphate. Second, the mitochondrial outer membrane enzyme glycerol-3-phosphate acyltransferase esterifies an acyl-group to the sn-1 position of sn-glycerol 3-phosphate to form 1-acyl-sn-glycerol 3-phosphate (lysophosphatidic acid or LPA). Third, the enzyme 1-acyl-sn-glycerol-3-phosphate acyltransferase converts LPA into phosphatidic acid (PA or 1,2-diacyl-sn-glycerol 3-phosphate) by esterifying an acyl-group to the sn-2 position of the glycerol backbone. PA is then transferred to the inner mitochondrial membrane to continue cardiolipin synthesis. Fourth, magnesium-dependent phosphatidate cytidylyltransferase catalyzes the conversion of PA into CDP-diacylglycerol. Fifth, CDP-diacylglycerol--glycerol-3-phosphate 3-phosphatidyltransferase synthesizes phosphatidylglycerophosphate (PGP). Sixth, phosphatidylglycerophosphatase and protein-tyrosine phosphatase dephosphorylates PGP to form phosphatidylglycerol (PG). Last, cardiolipin synthase catalyzes the synthesis of cardiolipin by transferring a phosphatidyl group from a second CDP-diacylglycerol to PG. It requires a divalent metal cation cofactor.

## References
PMID 16678169, PMID 21173190, PMID 22409430, PMID 16460752, PMID 24549054, PMID 7772607, PMID 14702039, PMID 17974005